De Novo Triacylglycerol Biosynthesis TG(a-25:0/10:0/a-21:0) (PW164700)

Organism: Bos taurus
Category: Metabolic
Propagated by homology from PW039655

Summary:
A triglyceride (TG, triacylglycerol, TAG, or triacylglyceride) is an ester derived from glycerol and three fatty acids. Triglycerides are the main constituents of body fat in humans and other animals, as well as vegetable fat. They are also present in the blood to enable the bidirectional transference of adipose fat and blood glucose from the liver, and are a major component of human skin oils. (Wikipedia) De novo biosynthesis of triglycerides is also known as the phosphatidic acid pathway, and it is mainly associated with the liver and adipose tissue. All membrane-localized enzymes are coloured dark green in the image. First, dihydroxyacetone phosphate (or glycerone phosphate) from glycolysis is used by the cytosolic enzyme glycerol-3-phosphate dehydrogenase [NAD(+)] to synthesize sn-glycerol 3-phosphate. Second, the mitochondrial outer membrane enzyme glycerol-3-phosphate acyltransferase esterifies an acyl-group to the sn-1 position of sn-glycerol 3-phosphate to form 1-acyl-sn-glycerol 3-phosphate (lysophosphatidic acid or LPA). The next three steps are localized to the endoplasmic reticulum membrane. The enzyme 1-acyl-sn-glycerol-3-phosphate acyltransferase converts LPA into phosphatidic acid (1,2-diacyl-sn-glycerol 3-phosphate) by esterifying an acyl-group to the sn-2 position of the glycerol backbone. Next, magnesium-dependent phosphatidate phosphatase catalyzes the conversion of phosphatidic acid into diacylglycerol. Last, the enzyme diacylglycerol O-acyltransferase synthesizes triacylglycerol from diacylglycerol and a fatty acyl-CoA.

Proteins:
Glycerol-3-phosphate dehydrogenase [NAD(+)], cytoplasmic (GPD1, Q5EA88)

Metabolites:
Anteisoheneicosanoyl-CoA; Anteisopentacosanoyl-CoA; Coenzyme A; Decanoyl-CoA; DG(a-25:0/10:0/0:0); Dihydroxyacetone phosphate; Glycerol 3-phosphate; Hydrogen Ion; LysoPA(a-25:0/0:0); NAD; NADH; PA(a-25:0/10:0); Phosphate; TG(a-25:0/10:0/a-21:0); Water

Reactions among these elements:
1. Dihydroxyacetone phosphate + NADH => Glycerol 3-phosphate + NAD; enzyme: Glycerol-3-phosphate dehydrogenase [NAD(+)], cytoplasmic (GPD1)
2. Anteisopentacosanoyl-CoA + Glycerol 3-phosphate => Coenzyme A + LysoPA(a-25:0/0:0); enzyme: Glycerol-3-phosphate acyltransferase (GNPAT)
3. LysoPA(a-25:0/0:0) + Decanoyl-CoA => Coenzyme A + PA(a-25:0/10:0); enzyme: 1-Acyl-sn-glycerol-3-phosphate acyltransferase
4. PA(a-25:0/10:0) + Water => DG(a-25:0/10:0/0:0) + Phosphate; enzyme: Phosphatidate phosphatase
5. DG(a-25:0/10:0/0:0) + Anteisoheneicosanoyl-CoA => TG(a-25:0/10:0/a-21:0) + Coenzyme A; enzyme: Diacylglycerol O-acyltransferase